Glycine, serine and threonine metabolism in Clostridium botulinum A str. Hall
Subsystem of KBase model GCF_000017045.1, a genome-scale metabolic model of Clostridium botulinum A str. Hall. It holds 21 reactions and 27 genes.
The model file names no subsystems; reactions are grouped by the subsystem or pathway that their identifiers have in BiGG, VMH, KEGG or MetaCyc, so a group may be only a fragment of its pathway.

1. ATP:L-aspartate 4-phosphotransferase, EC 2.7.2.4
   ATP + L-Aspartate <-> ADP + 4-Phospho-L-aspartate  (cytosol)
   Genes: CLC_1666 and CLC_2256 and CLC_3282

2. L-Aspartate-4-semialdehyde:NADP+ oxidoreductase (phosphorylating), EC 1.2.1.11
   NADPH + H+ + 4-Phospho-L-aspartate -> NADP + Phosphate + L-Aspartate4-semialdehyde  (cytosol)
   Genes: CLC_3061

3. L-Homoserine:NAD+ oxidoreductase, EC 1.1.1.3
   NAD + L-Homoserine <-> NADH + H+ + L-Aspartate4-semialdehyde  (cytosol)
   Genes: CLC_1667 and CLC_1819

4. L-Homoserine:NADP+ oxidoreductase, EC 1.1.1.3
   NADP + L-Homoserine <-> NADPH + H+ + L-Aspartate4-semialdehyde  (cytosol)
   Genes: CLC_1667 and CLC_1819

5. ATP:(R)-glycerate 3-phosphotransferase, EC 2.7.1.31
   ATP + Glycerate <-> ADP + H+ + 3-Phosphoglycerate  (cytosol)
   Genes: CLC_2157

6. 3-Phospho-D-glycerate:NAD+ 2-oxidoreductase, EC 1.1.1.95
   NAD + 3-Phosphoglycerate <-> NADH + H+ + 3-Phosphonooxypyruvate  (cytosol)
   Genes: CLC_1176

7. Sarcosine:oxygen oxidoreductase (demethylating), EC 1.5.3.1
   H2O + O2 + Sarcosine -> H2O2 + Glycine + Formaldehyde  (cytosol)
   Genes: CLC_3258

8. 5,10-Methylenetetrahydrofolate:glycine hydroxymethyltransferase, EC 2.1.2.1
   H2O + Glycine + 5-10-Methylenetetrahydrofolate <-> L-Serine + Tetrahydrofolate  (cytosol)
   Genes: CLC_2467

9. L-serine ammonia-lyase, EC 4.2.1.13, 4.3.1.17, 4.3.1.19
   L-Serine -> NH3 + Pyruvate  (cytosol)
   Genes: CLC_1255 and CLC_1256

10. L-Serine:pyruvate aminotransferase, EC 2.6.1.51
   Pyruvate + L-Serine <-> L-Alanine + Hydroxypyruvate  (cytosol)
   Genes: CLC_1965 and CLC_1175

11. S-aminomethyldihydrolipoylprotein:(6S)-tetrahydrofolate aminomethyltransferase (ammonia-forming), EC 2.1.2.10
   Tetrahydrofolate + S-Aminomethyldihydrolipoylprotein -> NH3 + 5-10-Methylenetetrahydrofolate + Dihydrolipolprotein  (cytosol)
   Genes: CLC_0751 and CLC_0750

12. dihydrolipoylprotein:NAD+ oxidoreductase, EC 1.8.1.4
   NAD + Dihydrolipolprotein <-> NADH + H+ + Lipoylprotein  (cytosol)
   Genes: CLC_0754 or CLC_0751 or (CLC_0751 and CLC_0753 and CLC_0752)

13. glycine:lipoylprotein oxidoreductase (decarboxylating and acceptor-aminomethylating), EC 1.4.4.2
   Glycine + H+ + Lipoylprotein -> CO2 + S-Aminomethyldihydrolipoylprotein  (cytosol)
   Genes: CLC_0753 or CLC_0752

14. L-threonine acetaldehyde-lyase (glycine-forming), EC 4.1.2.5
   L-Threonine <-> Glycine + Acetaldehyde  (cytosol)
   Genes: CLC_2156

15. Succinyl-CoA:glycine C-succinyl-transferase(decarboxylating), EC 2.3.1.37
   Glycine + H+ + Succinyl-CoA -> CoA + CO2 + 5-Aminolevulinate  (cytosol)

16. ATP:L-homoserine O-phosphotransferase, EC 2.7.1.39
   ATP + L-Homoserine <-> ADP + H+ + O-Phospho-L-homoserine  (cytosol)
   Genes: CLC_1665

17. O-phospho-L-homoserine phosphate-lyase (adding water;L-threonine-forming), EC 4.2.3.1, 4.2.99.2
   H2O + O-Phospho-L-homoserine -> Phosphate + L-Threonine  (cytosol)
   Genes: CLC_1664

18. L-threonine ammonia-lyase (2-oxobutanoate-forming), EC 4.3.1.19
   L-Threonine -> NH3 + 2-Oxobutyrate  (cytosol)
   Genes: CLC_3451

19. L-Threonine:NAD+ oxidoreductase, EC 1.1.1.103
   NAD + L-Threonine <-> NADH + H+ + L-2-Amino-acetoacetate  (cytosol)
   Genes: CLC_2087

20. O-phospho-L-serine phosphohydrolase, EC 3.1.3.3
   H2O + phosphoserine -> Phosphate + L-Serine  (cytosol)
   Genes: CLC_1132 and CLC_2631

21. L-cystathionine cysteine-lyase (deaminating; 2-oxobutanoate-forming), EC 4.4.1.1
   H2O + Cystathionine -> NH3 + L-Cysteine + 2-Oxobutyrate  (cytosol)
   Genes: CLC_0782